One subsystem of Path2Models BMID000000140444, a genome-scale metabolic model of Haloterrigena turkmenica (strain ATCC 51198 / DSM 5511 / NCIMB 13204 / VKM B-1734): 4 reactions and 9 genes.
The model assigns no subsystems; reactions are grouped by the KEGG pathway of their KEGG reaction, so a group may be only a fragment of its pathway. Arrows are two-way because the pipeline did not curate directions.

1. 2-phenylacetamide amidohydrolase, EC 3.5.1.4
   H(+) + H2O + 2-phenylacetamide <-> H(+) + NH4(+) + phenylacetate  (intracellular)
   Genes: HTUR_RS21300

2. R05551, EC 3.5.1.4, 3.5.1.49
   H2O + acrylamide <-> acrylate + NH4(+)  (intracellular)
   Genes: HTUR_RS21300 or MetaCyc_GH7B_4419_MONOMER

3. R05509, EC 2.8.3.12
   acetate + acryloyl-CoA(4-) <-> acrylate + acetyl-CoA(4-)  (intracellular)
   Genes: HTUR_RS20480 or HTUR_RS20485

4. 4-fumarylacetoacetate fumarylhydrolase, EC 3.7.1.2
   H2O + 4-fumarylacetoacetate(2-) <-> H(+) + acetoacetate + fumarate(2-)  (intracellular)
   Genes: MetaCyc_GH7B_4548_MONOMER or MetaCyc_GH7B_4568_MONOMER or MetaCyc_GH7B_4753_MONOMER or MetaCyc_GH7B_2899_MONOMER or MetaCyc_GH7B_3516_MONOMER

Genes: HTUR_RS21300, HTUR_RS20480, HTUR_RS20485, MetaCyc_GH7B_4419_MONOMER, MetaCyc_GH7B_4548_MONOMER, MetaCyc_GH7B_4568_MONOMER, MetaCyc_GH7B_4753_MONOMER, MetaCyc_GH7B_2899_MONOMER, MetaCyc_GH7B_3516_MONOMER

Subsystem: Styrene degradation